A KEGG organism pathway
Organism: Polynucleobacter paneuropaeus (Prokaryotes > Bacteria > Betaproteobacteria > Polynucleobacter)
The steps and any description are KEGG's general ones. This genome's genes are matched to them by orthology.

## Reaction sequence 1
(1) D-Fructose 6-phosphate => D-Glucosamine 6-phosphate. L-Glutamine + D-Fructose 6-phosphate <=> L-Glutamate + D-Glucosamine 6-phosphate (R00768, EC 2.6.1.16). Catalysed by glutamine---fructose-6-phosphate transaminase (isomerizing): glmS (DPM16_07740).
(2) D-Glucosamine 6-phosphate => alpha-D-Glucosamine 1-phosphate. alpha-D-Glucosamine 1-phosphate <=> D-Glucosamine 6-phosphate (R02060, EC 5.4.2.10). Catalysed by phosphoglucosamine mutase: DPM16_04905.
(3) alpha-D-Glucosamine 1-phosphate => N-Acetyl-alpha-D-glucosamine 1-phosphate. Acetyl-CoA + alpha-D-Glucosamine 1-phosphate <=> CoA + N-Acetyl-alpha-D-glucosamine 1-phosphate (R05332, EC 2.3.1.157). Catalysed by bifunctional UDP-N-acetylglucosamine pyrophosphorylase / glucosamine-1-phosphate N-acetyltransferase: glmU (DPM16_07745).
(4) N-Acetyl-alpha-D-glucosamine 1-phosphate => UDP-N-acetyl-alpha-D-glucosamine. UTP + N-Acetyl-alpha-D-glucosamine 1-phosphate <=> Diphosphate + UDP-N-acetyl-alpha-D-glucosamine (R00416, EC 2.7.7.23). Catalysed by bifunctional UDP-N-acetylglucosamine pyrophosphorylase / glucosamine-1-phosphate N-acetyltransferase: glmU.
(5) UDP-N-acetyl-alpha-D-glucosamine => UDP-N-acetyl-3-(1-carboxyvinyl)-D-glucosamine. Phosphoenolpyruvate + UDP-N-acetyl-alpha-D-glucosamine <=> UDP-N-acetyl-3-(1-carboxyvinyl)-D-glucosamine + Orthophosphate (R00660, EC 2.5.1.7). Catalysed by UDP-N-acetylglucosamine 1-carboxyvinyltransferase: murA (DPM16_00565).
(6) UDP-N-acetyl-3-(1-carboxyvinyl)-D-glucosamine => UDP-N-acetylmuramate. UDP-N-acetylmuramate + NAD+ <=> UDP-N-acetyl-3-(1-carboxyvinyl)-D-glucosamine + NADH + H+ (R03191, EC 1.3.1.98). Catalysed by UDP-N-acetylmuramate dehydrogenase: DPM16_01535. Alternatively: UDP-N-acetylmuramate + NADP+ <=> UDP-N-acetyl-3-(1-carboxyvinyl)-D-glucosamine + NADPH + H+ (R03192, EC 1.3.1.98). Catalysed by UDP-N-acetylmuramate dehydrogenase: DPM16_01535.

## Reaction sequence 2
(1) Sedoheptulose 7-phosphate <=> D-glycero-beta-D-manno-Heptose 7-phosphate (R05645, EC 5.3.1.28). Catalysed by D-sedoheptulose 7-phosphate isomerase: DPM16_00165.
(2) D-glycero-beta-D-manno-Heptose 7-phosphate => D-glycero-beta-D-manno-Heptose 1,7-bisphosphate. ATP + D-glycero-beta-D-manno-Heptose 7-phosphate <=> ADP + D-glycero-beta-D-manno-Heptose 1,7-bisphosphate (R05646, EC 2.7.1.167). Catalysed by D-glycero-beta-D-manno-heptose-7-phosphate kinase: rfaE1 (DPM16_06070).
(3) D-glycero-beta-D-manno-Heptose 1,7-bisphosphate => D-glycero-beta-D-manno-Heptose 1-phosphate. D-glycero-beta-D-manno-Heptose 1,7-bisphosphate + H2O <=> D-glycero-beta-D-manno-Heptose 1-phosphate + Orthophosphate (R05647, EC 3.1.3.82). Catalysed by D-glycero-D-manno-heptose 1,7-bisphosphate phosphatase: DPM16_07115.
(4) D-glycero-beta-D-manno-Heptose 1-phosphate => ADP-D-glycero-beta-D-manno-heptose. ATP + D-glycero-beta-D-manno-Heptose 1-phosphate <=> Diphosphate + ADP-D-glycero-beta-D-manno-heptose (R05644, EC 2.7.7.70). Catalysed by D-glycero-beta-D-manno-heptose 1-phosphate adenylyltransferase: rfaE2 (DPM16_07645).
(5) ADP-D-glycero-beta-D-manno-heptose <=> ADP-L-glycero-beta-D-manno-heptose (R05176, EC 5.1.3.20). Catalysed by ADP-L-glycero-D-manno-heptose 6-epimerase: rfaD (DPM16_06065).

## Reaction sequence 3
(1) D-Ribulose 5-phosphate => D-Arabinose 5-phosphate. D-Arabinose 5-phosphate <=> D-Ribulose 5-phosphate (R01530, EC 5.3.1.13). Catalysed by arabinose-5-phosphate isomerase: DPM16_07330.
(2) D-Arabinose 5-phosphate => 3-Deoxy-D-manno-octulosonate 8-phosphate. 3-Deoxy-D-manno-octulosonate 8-phosphate + Orthophosphate <=> Phosphoenolpyruvate + D-Arabinose 5-phosphate + H2O (R03254, EC 2.5.1.55). Catalysed by 2-dehydro-3-deoxyphosphooctonate aldolase (KDO 8-P synthase): DPM16_04150.
(3) 3-Deoxy-D-manno-octulosonate 8-phosphate => 3-Deoxy-D-manno-octulosonate. 3-Deoxy-D-manno-octulosonate 8-phosphate + H2O <=> 3-Deoxy-D-manno-octulosonate + Orthophosphate (R03350, EC 3.1.3.45). Catalysed by 3-deoxy-D-manno-octulosonate 8-phosphate phosphatase (KDO 8-P phosphatase): DPM16_07335.
(4) 3-Deoxy-D-manno-octulosonate => CMP-3-deoxy-D-manno-octulosonate. CTP + 3-Deoxy-D-manno-octulosonate <=> Diphosphate + CMP-3-deoxy-D-manno-octulosonate (R03351, EC 2.7.7.38). Catalysed by 3-deoxy-manno-octulosonate cytidylyltransferase (CMP-KDO synthetase): DPM16_01500.

## Reaction sequence 4
(1) D-Glucose 1-phosphate => dTDP-glucose. dTTP + D-Glucose 1-phosphate <=> Diphosphate + dTDP-glucose (R02328, EC 2.7.7.24). Catalysed by glucose-1-phosphate thymidylyltransferase: rfbA (DPM16_01360).
(2) dTDP-glucose => dTDP-4-oxo-6-deoxy-D-glucose. dTDP-glucose <=> dTDP-4-oxo-6-deoxy-D-glucose + H2O (R06513, EC 4.2.1.46). Catalysed by dTDP-glucose 4,6-dehydratase: rfbB (DPM16_01350).
(3) dTDP-4-oxo-6-deoxy-D-glucose <=> dTDP-4-dehydro-beta-L-rhamnose (R06514, EC 5.1.3.13). Catalysed by dTDP-4-dehydrorhamnose 3,5-epimerase: rfbC (DPM16_01365), rfbC (DPM16_01670).
(4) dTDP-4-dehydro-beta-L-rhamnose => dTDP-L-rhamnose. dTDP-L-rhamnose + NADP+ <=> dTDP-4-dehydro-beta-L-rhamnose + NADPH + H+ (R02777, EC 1.1.1.133). Catalysed by dTDP-4-dehydrorhamnose reductase: rfbD (DPM16_01355).

## Reaction sequence 5
(1) 1,6-Anhydro-N-acetyl-beta-muramate => N-Acetylmuramic acid 6-phosphate. ATP + 1,6-Anhydro-N-acetyl-beta-muramate + H2O <=> ADP + N-Acetylmuramic acid 6-phosphate (R12755, EC 2.7.1.170). Catalysed by anhydro-N-acetylmuramic acid kinase: DPM16_07200.
(2) N-Acetylmuramic acid 6-phosphate => N-Acetylmuramate. N-Acetylmuramic acid 6-phosphate + H2O <=> N-Acetylmuramate + Orthophosphate (R11785, EC 3.1.3.105). Catalysed by N-acetyl-D-muramate 6-phosphate phosphatase: DPM16_06140.
(3) N-Acetylmuramate => N-Acetylmuramic acid alpha-1-phosphate. N-Acetylmuramate + ATP <=> N-Acetylmuramic acid alpha-1-phosphate + ADP (R11024, EC 2.7.1.221). Catalysed by N-acetylmuramate 1-kinase: DPM16_07145.
(4) N-Acetylmuramic acid alpha-1-phosphate => UDP-N-acetylmuramate. N-Acetylmuramic acid alpha-1-phosphate + UTP <=> UDP-N-acetylmuramate + Diphosphate (R11025, EC 2.7.7.99). Catalysed by N-acetyl-alpha-D-muramate 1-phosphate uridylyltransferase: DPM16_07150.

## Reaction sequence 6
(1) D-Fructose 6-phosphate <=> D-Mannose 6-phosphate. D-Mannose 6-phosphate <=> D-Fructose 6-phosphate (R00772, EC 5.3.1.8). Catalysed by mannose-1-phosphate guanylyltransferase / mannose-6-phosphate isomerase: DPM16_01585.
(2) D-Mannose 6-phosphate <=> D-Mannose 1-phosphate (R01818, EC 5.4.2.8). Catalysed by phosphomannomutase / phosphoglucomutase: DPM16_05285.
(3) D-Mannose 1-phosphate => GDP-mannose. GTP + D-Mannose 1-phosphate <=> Diphosphate + GDP-mannose (R00885, EC 2.7.7.13). Catalysed by mannose-1-phosphate guanylyltransferase / mannose-6-phosphate isomerase: DPM16_01585.

## Reaction sequence 7
(1) GDP-mannose => GDP-4-dehydro-6-deoxy-D-mannose. GDP-mannose <=> GDP-4-dehydro-6-deoxy-D-mannose + H2O (R00888, EC 4.2.1.47). Catalysed by GDPmannose 4,6-dehydratase: gmd (DPM16_01590).
(2) GDP-4-dehydro-6-deoxy-D-mannose => GDP-L-fucose. GDP-L-fucose + NADP+ <=> GDP-4-dehydro-6-deoxy-D-mannose + NADPH + H+ (R05692, EC 1.1.1.271). Catalysed by GDP-L-fucose synthase: DPM16_01595.

## Reaction sequence 8 (genes listed for only part of it)
(1) D-Glucose 1-phosphate => CDP-glucose. CTP + D-Glucose 1-phosphate <=> Diphosphate + CDP-glucose (R00956, EC 2.7.7.33). Catalysed by glucose-1-phosphate cytidylyltransferase: rfbF (DPM16_01660).
(2) CDP-glucose => CDP-4-dehydro-6-deoxy-D-glucose. CDP-glucose <=> CDP-4-dehydro-6-deoxy-D-glucose + H2O (R02426, EC 4.2.1.45). Catalysed by CDP-glucose 4,6-dehydratase: rfbG (DPM16_01665).
(3) CDP-4-dehydro-6-deoxy-D-glucose => CDP-4-dehydro-3,6-dideoxy-D-glucose. CDP-4-dehydro-3,6-dideoxy-D-glucose + NAD+ + H2O <=> CDP-4-dehydro-6-deoxy-D-glucose + NADH + H+ (R03391, EC 1.17.1.1). Catalysed by CDP-4-dehydro-6-deoxyglucose reductase, E3: DPM16_06545. Alternatively: CDP-4-dehydro-3,6-dideoxy-D-glucose + NADP+ + H2O <=> CDP-4-dehydro-6-deoxy-D-glucose + NADPH + H+ (R03392, EC 1.17.1.1). Catalysed by CDP-4-dehydro-6-deoxyglucose reductase, E3: DPM16_06545.
(4) CDP-4-dehydro-3,6-dideoxy-D-glucose => CDP-abequose. Reaction R08711. No gene is listed for this step.

## Reaction sequence 9 (genes listed for only part of it)
(1) alpha-D-Glucose => alpha-D-Glucose 6-phosphate. Reaction R01786 or R02189. No gene is listed for this step.
(2) alpha-D-Glucose 6-phosphate => D-Glucose 1-phosphate. D-Glucose 1-phosphate <=> alpha-D-Glucose 6-phosphate (R00959, EC 5.4.2.2). Catalysed by phosphomannomutase / phosphoglucomutase: DPM16_05285.
(3) D-Glucose 1-phosphate => UDP-glucose. UTP + D-Glucose 1-phosphate <=> Diphosphate + UDP-glucose (R00289, EC 2.7.7.9). Catalysed by UTP--glucose-1-phosphate uridylyltransferase: galU (DPM16_06510).

## Reaction sequence 10 (genes listed for only part of it)
(1) Sedoheptulose 7-phosphate <=> D-glycero-alpha-D-manno-Heptose 7-phosphate (R09769, EC 5.3.1.28). Catalysed by D-sedoheptulose 7-phosphate isomerase: DPM16_00165.
(2) D-glycero-alpha-D-manno-Heptose 7-phosphate => D-glycero-alpha-D-manno-Heptose 1,7-bisphosphate. Reaction R09770. No gene is listed for this step.
(3) D-glycero-alpha-D-manno-Heptose 1,7-bisphosphate => D-glycero-alpha-D-manno-Heptose 1-phosphate. D-glycero-alpha-D-manno-Heptose 1,7-bisphosphate + H2O <=> D-glycero-alpha-D-manno-Heptose 1-phosphate + Orthophosphate (R09771, EC 3.1.3.83). Catalysed by D-glycero-D-manno-heptose 1,7-bisphosphate phosphatase: DPM16_07115.
(4) D-glycero-alpha-D-manno-Heptose 1-phosphate => GDP-D-glycero-alpha-D-manno-heptose. Reaction R09772. No gene is listed for this step.

## Reaction sequence 11 (genes listed for only part of it)
(1) UDP-glucose => UDP-glucuronate. UDP-glucose + H2O + 2 NAD+ <=> UDP-glucuronate + 2 NADH + 2 H+ (R00286, EC 1.1.1.22). Catalysed by UDPglucose 6-dehydrogenase: DPM16_06075.
(2) UDP-glucuronate => UDP-D-xylose. UDP-glucuronate <=> UDP-D-xylose + CO2 (R01384, EC 4.1.1.35). Catalysed by UDP-glucuronate decarboxylase: DPM16_01390.
(3) UDP-D-xylose <=> UDP-L-arabinose. Reaction R01473. No gene is listed for this step.

## Further reactions
  UDP-glucose <=> UDP-alpha-D-galactose (R00291, EC 5.1.3.2). Catalysed by UDP-glucose 4-epimerase: galE (DPM16_01605).
  alpha-D-Glucose 6-phosphate <=> D-Fructose 6-phosphate (R13199, EC 5.3.1.9). Catalysed by glucose-6-phosphate isomerase: DPM16_05280.
  N-Acetyl-D-glucosamine => N-Acetyl-alpha-D-glucosamine 1-phosphate. N-Acetyl-D-glucosamine + ATP <=> N-Acetyl-alpha-D-glucosamine 1-phosphate + ADP (R08968, EC 2.7.1.162, 2.7.1.-). Catalysed by N-acetylmuramate 1-kinase: DPM16_07145.

The pathway described above: Biosynthesis of nucleotide sugars - Polynucleobacter paneuropaeus
KEGG pathway poh01250
Class: Pathway map

## Modules complete in this genome
  CMP-KDO biosynthesis, ribulose-5P => CMP-KDO (M00063)
  ADP-LDmanHep biosynthesis, sedoheptulose-7P => ADP-LDmanHep (M00064)
  dTDP-L-Rha biosynthesis, Glc-1P => dTDP-L-Rha (M00793)
  UDP-GlcNAc biosynthesis, prokaryotes, Fru-6P => UDP-GlcNAc (M00909)
  UDP-MurNAc biosynthesis, Fru-6P => UDP-MurNAc (M00995)
  GDP-L-Fuc biosynthesis, GDP-Man => GDP-L-Fuc (M01016)
  UDP-MurNAc biosynthesis, anhMurNAc => UDP-MurNAc (M00996)
  GDP-Man biosynthesis, Fru-6P => GDP-Man (M01000)
